One subsystem of Path2Models BMID000000140697, a genome-scale metabolic model of Sulcia muelleri (strain SMDSEM): 17 reactions and 16 genes.
The model assigns no subsystems; reactions are grouped by the KEGG pathway of their KEGG reaction, so a group may be only a fragment of its pathway. Arrows are two-way because the pipeline did not curate directions.

- H2O + fumarate(2-) <=> (S)-malate in the intracellular. (S)-malate hydro-lyase (fumarate-forming) (EC 4.2.1.2), encoded by SMDSEM_002 or MetaCyc_GHS7_2_MONOMER.
- H(+) + NADH(2-) + oxaloacetate <=> NAD(+) + (S)-malate in the intracellular. (S)-malate:NAD+ oxidoreductase (EC 1.1.1.299, 1.1.1.37, 1.1.1.38), no gene assigned.
- H(+) + NADH(2-) + Enzyme N6-(lipoyl)lysine <=> dihydrolipoylprotein + NAD(+) in the intracellular. enzyme N6-(dihydrolipoyl)lysine:NAD+ oxidoreductase (EC 1.8.1.4), encoded by SMDSEM_108 or SMDSEM_186 or SMDSEM_191 or SMDSEM_192 or SMDSEM_222 or SMDSEM_265 or SMDSEM_266.
- dihydrolipoylprotein + acetyl-CoA(4-) <=> CoA + [Dihydrolipoyllysine-residue acetyltransferase] S-acetyldihydrolipoyllysine in the intracellular. acetyl-CoA:enzyme N6-(dihydrolipoyl)lysine S-acetyltransferase (EC 2.3.1.12), encoded by SMDSEM_266 or SMDSEM_108 or SMDSEM_186 or SMDSEM_222 or SMDSEM_265.
- H(+) + [Dihydrolipoyllysine-residue acetyltransferase] S-acetyldihydrolipoyllysine + Thiamine diphosphate <=> 2-Hydroxyethyl-ThPP + Enzyme N6-(lipoyl)lysine in the intracellular. R03270 (EC 1.2.4.1), encoded by SMDSEM_222 or SMDSEM_265 or SMDSEM_108 or SMDSEM_186 or SMDSEM_266.
- H(+) + H(+) + pyruvate + Thiamine diphosphate <=> CO(2) + 2-Hydroxyethyl-ThPP in the intracellular. pyruvate:thiamin diphosphate acetaldehydetransferase (decarboxylating) (EC 1.2.4.1, 2.2.1.6, 4.1.1.1), encoded by SMDSEM_222 or SMDSEM_265 or SMDSEM_276 or SMDSEM_277 or SMDSEM_108 or SMDSEM_186 or SMDSEM_266 or MetaCyc_GHS7_222_MONOMER or MetaCyc_GHS7_266_MONOMER.
- 2 H(+) + 2-oxoglutarate + Thiamine diphosphate <=> CO(2) + 3-Carboxy-1-hydroxypropyl-ThPP in the intracellular. R00621 (EC 1.2.4.2), encoded by SMDSEM_191 or SMDSEM_108 or SMDSEM_186 or SMDSEM_192.
- [Dihydrolipoyllysine-residue succinyltransferase] S-succinyldihydrolipoyllysine + Thiamine diphosphate <=> 3-Carboxy-1-hydroxypropyl-ThPP + Enzyme N6-(lipoyl)lysine in the intracellular. R03316 (EC 1.2.4.2), encoded by SMDSEM_191 or SMDSEM_108 or SMDSEM_186 or SMDSEM_192.
- H(+) + CO(2) + reduced ferredoxin + acetyl-CoA(4-) <=> CoA + oxidized ferredoxin + pyruvate in the intracellular. pyruvate:ferredoxin 2-oxidoreductase (CoA-acetylating) (EC 1.2.7.-, 1.2.7.1), encoded by SMDSEM_108 or SMDSEM_186 or SMDSEM_222 or SMDSEM_265 or SMDSEM_266.
- 2 H(+) + CO(2) + 2 reduced ferredoxin + succinyl-CoA(5-) <=> CoA + 2 oxidized ferredoxin + 2-oxoglutarate in the intracellular. 2-oxoglutarate:ferredoxin oxidoreductase (decarboxylating) (EC 1.2.7.3), encoded by SMDSEM_108 or SMDSEM_186 or SMDSEM_191 or SMDSEM_192.
- H(+) + oxalatosuccinate(3-) <=> CO(2) + 2-oxoglutarate in the intracellular. oxalosuccinate carboxy-lyase (2-oxoglutarate-forming) (EC 1.1.1.41, 1.1.1.42, 4.1.1.-), no gene assigned.
- dihydrolipoylprotein + succinyl-CoA(5-) <=> CoA + [Dihydrolipoyllysine-residue succinyltransferase] S-succinyldihydrolipoyllysine in the intracellular. succinyl-CoA:enzyme N6-(dihydrolipoyl)lysine S-succinyltransferase (EC 2.3.1.61), encoded by SMDSEM_192 or SMDSEM_108 or SMDSEM_186 or SMDSEM_191.
- H2O + cis-aconitate(3-) <=> citrate in the intracellular. citrate hydro-lyase (cis-aconitate-forming) (EC 4.2.1.3, 4.2.1.4), encoded by MetaCyc_GHS7_46_MONOMER.
- H2O + acetyl-CoA(4-) + oxaloacetate <=> H(+) + CoA + citrate in the intracellular. acetyl-CoA:oxaloacetate C-acetyltransferase (thioester-hydrolysing) (EC 2.3.3.1, 2.3.3.3, 4.1.3.7), no gene assigned.
- ADP + phosphate + succinyl-CoA(5-) <=> CoA + succinate(2-) + ATP in the intracellular. Succinate:CoA ligase (ADP-forming) (EC 6.2.1.4, 6.2.1.5), encoded by SMDSEM_084 or SMDSEM_161.
- H(+) + CoA + succinate(2-) + GTP <=> GDP(2-) + phosphate + succinyl-CoA(5-) in the intracellular. Succinate:CoA ligase (GDP-forming) (EC 6.2.1.4), encoded by SMDSEM_084 or SMDSEM_161.
- H(+) + phosphate + IDP + succinyl-CoA(5-) <=> CoA + succinate(2-) + ITP(3-) in the intracellular. Succinate:CoA ligase (IDP-forming) (EC 6.2.1.4), encoded by SMDSEM_084 or SMDSEM_161.

Subsystem: Citrate cycle (TCA cycle)